bg11-EX_photon_e:95.61-wt_30Context_Model (extrevaro/e-merlin): Reactions with no subsystem
Organism: an organism or community that the file does not name
1 reaction and 2 genes.

1. Ferredoxin thioredoxin reductase (FTR), EC 1.8.7.2
   2 H+ + 2 Reduced ferredoxin + Oxidized thioredoxin -> 2 Oxidized ferredoxin + Reduced thioredoxin  (cytosol)
   Genes: SGL_RS14680 and SGL_RS14935